AGORA2 Pseudomonas aeruginosa CI27: Methionine and cysteine metabolism
Organism: Pseudomonas aeruginosa CI27
31 reactions and 54 genes.
Reactions are grouped by the subsystem they have in other AGORA2 strains.

1. N-Formyl-L-methionylaminoacyl-tRNA amidohydrolase
   H2O + N-Formyl-L-methionylaminoacyl-tRNA <-> Formate + H+ + L-Methionylaminoacyl-tRNA  (cytoplasm)
   Genes: PACI27_RS07275

2. 2-Hydroxy-3-keto-5-methylthiopentenyl-1-phosphate isomerase, EC 5.3.2.5
   2-Hydroxy-3-keto-5-methylthiopentenyl-1-phosphate -> 2,3-diketo-5-methylthio-1-phosphopentane  (cytoplasm)
   Genes: PACI27_RS17910

3. Acireductone Synthase (Homo Sapiens)
   2,3-diketo-5-methylthio-1-phosphopentane + H2O -> 1,2-Dihydroxy-5-(Methylthio)Pent-1-En-3-One + H+ + phosphate  (cytoplasm)
   Genes: PACI27_RS17910

4. Acireductone Dixoygenase 1 (Homo Sapiens)
   1,2-Dihydroxy-5-(Methylthio)Pent-1-En-3-One + O2 -> 2-keto-4-methylthiobutyrate + Formate + H+  (cytoplasm)
   Genes: PACI27_RS17915

5. 2-keto-4-methylthiobutyrate transamination, EC 2.6.1.5, 2.6.1.57
   2-keto-4-methylthiobutyrate + L-glutamate -> 2-Oxoglutarate + L-methionine  (cytoplasm)
   Genes: PACI27_RS06150

6. Methionine Adenosyltransferase, EC 2.5.1.6
   ATP + H2O + L-methionine -> S-Adenosyl-L-methionine + phosphate + Diphosphate  (cytoplasm)
   Genes: PACI27_RS02940

7. Methyltransferase, EC 2.1.1.-
   5 Methyltetrahydropteroyltri L glutamate + S-Adenosyl-L-homocysteine + H+ <-> S-Adenosyl-L-methionine + Tetrahydropteroyltri L glutamate  (cytoplasm)
   Genes: PACI27_RS16460 or WP_003139809.1

8. S-adenosyl-L-methionine:(S)-coclaurine-N-methyltransferase
   S-Adenosyl-L-methionine + (S)-Coclaurine <-> S-Adenosyl-L-homocysteine + H+ + (S)-N-Methylcoclaurine  (cytoplasm)
   Genes: WP_003139041.1 or PACI27_RS13185

9. Adenosylhomocysteinase, EC 3.3.1.1
   S-Adenosyl-L-homocysteine + H2O <-> Adenosine + L-homocysteine  (cytoplasm)
   Genes: WP_004365056.1 or PACI27_RS02135 or WP_003137718.1 or PACI27_RS05890 or PACI27_RS17950

10. O-Acetyl-L-homoserine acetate-lyase, EC 2.5.1.49
   O-Acetyl-L-homoserine + Reduced thioredoxin + thiosulfate(2-) <-> Acetate + H+ + L-homocysteine + Sulfite + Oxidized thioredoxin  (cytoplasm)
   Genes: PACI27_RS18545 or PACI27_RS28525 or PACI27_RS18535 or PACI27_RS10030

11. cysteine synthase (Thiosulfate), EC 2.5.1.47
   O-Acetyl-L-serine + Reduced thioredoxin + thiosulfate(2-) <-> Acetate + L-cysteine + H+ + Sulfite + Oxidized thioredoxin  (cytoplasm)
   Genes: WP_003140608.1 or PACI27_RS21170 or PACI27_RS12210

12. Cysteine Desulfhydrase, EC 4.4.1.1
   L-cysteine + H2O -> Hydrogen sulfide + Ammonium + Pyruvate  (cytoplasm)
   Genes: WP_003110017.1 or PACI27_RS01975

13. O-acetylhomoserine (thiol)-lyase, EC 2.5.1.49
   O-Acetyl-L-homoserine + Hydrogen sulfide -> Acetate + H+ + L-homocysteine  (cytoplasm)
   Genes: 1163396.3.1665.peg or 1163396.3.1998.peg or 1163396.3.3297.peg or 1163396.3.3706.peg or 1163396.3.3709.peg or 1163396.3.5690.peg

14. Cystathionine Beta-Synthase, EC 4.2.1.22
   L-homocysteine + L-serine -> L-cystathionine + H2O  (cytoplasm)
   Genes: 1163396.3.2436_5.peg or 1163396.3.399_8.peg or 1163396.3.4248_5.peg or 1163396.3.4439_7.peg

15. Cystathionine G-Lyase, EC 4.4.1.1
   L-cystathionine + H2O -> 2-Oxobutanoate + L-cysteine + Ammonium  (cytoplasm)
   Genes: PACI27_RS01975 or WP_003110017.1

16. O-succinylhomoserine lyase reversible, EC 4.2.99.9
   L-cysteine + O-Succinyl-L-homoserine <-> L-cystathionine + H+ + Succinate  (cytoplasm)
   Genes: WP_003141955.1

17. Methionine Synthase, EC 2.1.1.13
   5-Methyltetrahydrofolate + L-homocysteine -> H+ + L-methionine + 5,6,7,8-Tetrahydrofolate  (cytoplasm)
   Genes: 1163396.3.3374.peg

18. L-methionine-S-oxide reductase, reversible, EC 1.8.4.13, 1.8.4.14
   L-Methionine Sulfoxide + Reduced thioredoxin <-> H2O + L-methionine + Oxidized thioredoxin  (cytoplasm)
   Genes: PACI27_RS28490

19. 5 methyltetrahydropteroyltriglutamate homocysteine S methyltransferase, EC 2.1.1.14
   5 Methyltetrahydropteroyltri L glutamate + L-homocysteine -> L-methionine + Tetrahydropteroyltri L glutamate  (cytoplasm)
   Genes: 1163396.3.3286_18.peg

20. cysteine synthase, EC 2.5.1.47
   O-Acetyl-L-serine + Hydrogen sulfide -> Acetate + L-cysteine + H+  (cytoplasm)
   Genes: 1163396.3.2436_5.peg or 1163396.3.399_8.peg or 1163396.3.4248_5.peg or 1163396.3.4439_7.peg

21. O-succinylhomoserine lyase (H2S), irreversible, EC 4.2.99.9
   Hydrogen sulfide + O-Succinyl-L-homoserine -> H+ + L-homocysteine + Succinate  (cytoplasm)
   Genes: WP_003103540.1 or PACI27_RS28525 or PACI27_RS10030

22. 3-sulfolactate bisulfite-lyase
   3-Sulfolactate <-> H+ + Pyruvate + Sulfite  (cytoplasm)
   Genes: WP_003141835.1 or PACI27_RS28940 or WP_003110007.1 or WP_003098430.1 or PACI27_RS23900 or PACI27_RS07660

23. 3-Mercaptopyruvate:Cyanide Sulfurtransferase, EC 2.8.1.2
   3-mercaptopyruvate + Sulfite -> Pyruvate + thiosulfate(2-)  (cytoplasm)
   Genes: PACI27_RS02695 or WP_003084824.1

24. S-adenosyl-L-methionine:S-adenosyl-L-methionine 3-amino-3-carboxypropyltransferase
   3 S-Adenosyl-L-methionine <-> 3 5-Methylthioadenosine + 4 H+ + Nicotianamine  (cytoplasm)
   Genes: WP_003140608.1 or PACI27_RS12210 or PACI27_RS21170

25. homoserine O-succinyltransferase, EC 2.3.1.46
   L-homoserine + Succinyl-CoA -> CoA + O-Succinyl-L-homoserine  (cytoplasm)
   Genes: 1163396.3.389.peg

26. O-succinylhomoserine lyase (elimination)
   H2O + O-Succinyl-L-homoserine -> 2-Oxobutanoate + H+ + Ammonium + Succinate  (cytoplasm)
   Genes: WP_003141955.1

27. 3-Mercaptolactate:NAD+ Oxidoreductase, EC 1.1.1.27
   3-Mercaptolactate + NAD+ <-> H+ + 3-mercaptopyruvate + NADH  (cytoplasm)
   Genes: PACI27_RS27210 or PACI27_RS14190

28. 3-Mercaptopyruvate Sulfurtransferase, EC 2.8.1.2
   hydrogen cyanide + 3-mercaptopyruvate -> H+ + Pyruvate + thiocyanate  (cytoplasm)
   Genes: PACI27_RS02695 or WP_003084824.1

29. RE3009C
   Phosphoadenosine phosphosulfate + Reduced thioredoxin -> 2 H+ + adenosine 3,5-bismonophosphate(4-) + Sulfite + Oxidized thioredoxin  (cytoplasm)
   Genes: PACI27_RS17540 and PACI27_RS17540

30. Serine acetyltransferase (EC 2.3.1.30)
   Acetyl-CoA + L-serine -> O-Acetyl-L-serine + CoA  (cytoplasm)
   Genes: 1163396.3.1220_1.peg or 1163396.3.4733_1.peg

31. L-Serine Ammonia-Lyase Ec:4.3.1.17
   L-serine -> Ammonium + Pyruvate  (cytoplasm)
   Genes: (PACI27_RS13825 or PACI27_RS30350) and (PACI27_RS30350 or PACI27_RS13825)